One subsystem of Path2Models BMID000000140596, a genome-scale metabolic model of Olsenella uli (strain ATCC 49627 / DSM 7084 / CIP 109912 / JCM 12494 / VPI D76D-27C): 1 reaction and 2 genes.
The model assigns no subsystems; reactions are grouped by the KEGG pathway of their KEGG reaction, so a group may be only a fragment of its pathway. Arrows are two-way because the pipeline did not curate directions.

1. (1S,2R)-1-C-(indol-3-yl)glycerol 3-phosphate D-glyceraldehyde-3-phosphate-lyase, EC 4.1.2.8, 4.2.1.20
   indole + D-glyceraldehyde 3-phosphate ⇌ (1S,2R)-1-C-(indol-3-yl)glycerol 3-phosphate(2-)  (intracellular)
   Genes: OLSU_RS06220 [Olsu_1245] or MetaCyc_GHMD_1275_MONOMER

Genes: OLSU_RS06220, MetaCyc_GHMD_1275_MONOMER

Subsystem: Benzoxazinoid biosynthesis